Metabolic pathways - Aureispira anguillae (part 5 of 6)
KEGG pathway aup01100
Organism: Aureispira anguillae (Prokaryotes > Bacteria > Bacteroidota > Aureispira)
The steps and any description are KEGG's general ones. This genome's genes are matched to them by orthology.
Only part of this genome's gene assignments is listed here.

[Further reactions]
  1D-myo-Inositol 3-phosphate <=> myo-Inositol. 1D-myo-Inositol 3-phosphate + H2O <=> myo-Inositol + Orthophosphate (R01187, EC 3.1.3.25). Catalysed by myo-inositol-1(or 4)-monophosphatase: AsAng_0059440.
  N4-Acetylaminobutanal <=> 4-Acetamidobutanoate. N4-Acetylaminobutanal + NAD+ + H2O <=> 4-Acetamidobutanoate + NADH + H+ (R05050, EC 1.2.1.3). Catalysed by aldehyde dehydrogenase (NAD+): AsAng_0007790, AsAng_0024260.
  Sulfate <=> Adenylyl sulfate. ATP + Sulfate <=> Diphosphate + Adenylyl sulfate (R00529, EC 2.7.7.4). Catalysed by sulfate adenylyltransferase subunit 1: AsAng_0052340; sulfate adenylyltransferase subunit 2: AsAng_0052320.
  Adenylyl sulfate <=> 3'-Phosphoadenylyl sulfate. ATP + Adenylyl sulfate <=> ADP + 3'-Phosphoadenylyl sulfate (R00509, EC 2.7.1.25). Catalysed by adenylylsulfate kinase: AsAng_0052310.
  UDP-alpha-D-galactose <=> UDP-glucose. UDP-glucose <=> UDP-alpha-D-galactose (R00291, EC 5.1.3.2). Catalysed by UDP-glucose 4-epimerase: AsAng_0062790.
  Hydroxyproline <=> cis-4-Hydroxy-D-proline (R03296, EC 5.1.1.8). Catalysed by 4-hydroxyproline epimerase: AsAng_0004630.
  2,5-Dioxopentanoate <=> 2-Oxoglutarate. 2,5-Dioxopentanoate + NADP+ + H2O <=> 2-Oxoglutarate + NADPH + H+ (R00264, EC 1.2.1.3). Catalysed by aldehyde dehydrogenase (NAD+): AsAng_0007790, AsAng_0024260.
  4-Amino-5-hydroxymethyl-2-methylpyrimidine <=> 4-Amino-2-methyl-5-(phosphooxymethyl)pyrimidine. ATP + 4-Amino-5-hydroxymethyl-2-methylpyrimidine <=> ADP + 4-Amino-2-methyl-5-(phosphooxymethyl)pyrimidine (R03471, EC 2.7.1.49). Catalysed by hydroxymethylpyrimidine/phosphomethylpyrimidine kinase: AsAng_0025320.
  Chorismate <=> Prephenate (R01715, EC 5.4.99.5). Catalysed by chorismate mutase: AsAng_0003710, AsAng_0026950.
  Phenylpyruvate <=> L-Phenylalanine. L-Phenylalanine + 2-Oxoglutarate <=> Phenylpyruvate + L-Glutamate (R00694, EC 2.6.1.1, 2.6.1.9). Catalysed by aspartate aminotransferase: AsAng_0004790, AsAng_0007180; histidinol-phosphate aminotransferase: AsAng_0025530.
  Succinate semialdehyde <=> Succinate. Succinate semialdehyde + NAD+ + H2O <=> Succinate + NADH + H+ (R00713, EC 1.2.1.16). Catalysed by succinate-semialdehyde dehydrogenase / glutarate-semialdehyde dehydrogenase: AsAng_0001280.
  Succinate semialdehyde <=> Succinate. Succinate semialdehyde + NADP+ + H2O <=> Succinate + NADPH + H+ (R00714, EC 1.2.1.16, 1.2.1.79). Catalysed by succinate-semialdehyde dehydrogenase / glutarate-semialdehyde dehydrogenase: AsAng_0001280.
  Phosphatidylserine <=> Phosphatidylethanolamine. Phosphatidylserine <=> Phosphatidylethanolamine + CO2 (R02055, EC 4.1.1.65). Catalysed by phosphatidylserine decarboxylase: AsAng_0048140.
  L-Glutamate 5-semialdehyde <=> L-Glutamate. L-Glutamate 5-semialdehyde + NADP+ + H2O <=> L-Glutamate + NADPH + H+ (R13148, EC 1.2.1.88). Catalysed by 1-pyrroline-5-carboxylate dehydrogenase: AsAng_0004030.
  Sphingosine 1-phosphate <=> Ethanolamine phosphate. Sphingosine 1-phosphate <=> Ethanolamine phosphate + Hexadecenal (R06516, EC 4.1.2.27). Catalysed by sphinganine-1-phosphate aldolase: AsAng_0017340.
  Hexadecanoic acid <=> Palmitoyl-CoA. ATP + Hexadecanoic acid + CoA <=> AMP + Palmitoyl-CoA + Diphosphate (R01280, EC 6.2.1.3). Catalysed by long-chain-fatty-acid---CoA ligase: AsAng_0024940, AsAng_0057870.
  D-Ribose 5-phosphate <=> 5-Phospho-alpha-D-ribose 1-diphosphate. ATP + D-Ribose 5-phosphate <=> AMP + 5-Phospho-alpha-D-ribose 1-diphosphate (R01049, EC 2.7.6.1). Catalysed by ribose-phosphate pyrophosphokinase: AsAng_0053670, AsAng_0057990.
  2-Oxoadipate <=> Glutaryl-CoA. 2-Oxoadipate + CoA + NAD+ <=> Glutaryl-CoA + CO2 + NADH + H+ (R01933, EC 1.2.1.-). Catalysed by dihydrolipoyl dehydrogenase: AsAng_0024720, AsAng_0057740; 2-oxoglutarate dehydrogenase E2 component (dihydrolipoamide succinyltransferase): AsAng_0056850, AsAng_0057590.
  Cadaverine <=> N-Hydroxycadaverine. Cadaverine + FADH2 + Oxygen <=> N-Hydroxycadaverine + FAD + H2O (R13598, EC 1.14.13.-). Catalysed by putrescine/cadaverine/1,3-diaminopropane N-hydroxylase: AsAng_0019350.
  Malonyl-[acyl-carrier protein] + Hexadecanoyl-[acp] <=> 3-Oxostearoyl-[acp]. Hexadecanoyl-[acp] + Malonyl-[acyl-carrier protein] <=> 3-Oxostearoyl-[acp] + Acyl-carrier protein + CO2 (R07762, EC 2.3.1.179, 2.3.1.41). Catalysed by 3-oxoacyl-[acyl-carrier-protein] synthase I: AsAng_0047390, AsAng_0064140, AsAng_0064190, AsAng_0064220; 3-oxoacyl-[acyl-carrier-protein] synthase II: AsAng_0052370.
  3-Oxostearoyl-[acp] <=> (3R)-3-Hydroxyoctadecanoyl-[acyl-carrier protein]. 3-Oxostearoyl-[acp] + NADPH + H+ <=> (3R)-3-Hydroxyoctadecanoyl-[acyl-carrier protein] + NADP+ (R07763, EC 1.1.1.100). Catalysed by 3-oxoacyl-[acyl-carrier protein] reductase: AsAng_0023020, AsAng_0057540, AsAng_0064130.
  (2E)-Octadecenoyl-[acp] <=> Octadecanoyl-[acyl-carrier protein]. (2E)-Octadecenoyl-[acp] + NADH + H+ <=> Octadecanoyl-[acyl-carrier protein] + NAD+ (R07765, EC 1.3.1.9). Catalysed by enoyl-[acyl-carrier protein] reductase I: AsAng_0040540.
  Acetoacetyl-CoA <=> Acetoacetate. Succinyl-CoA + Acetoacetate <=> Succinate + Acetoacetyl-CoA (R00410, EC 2.8.3.5). Catalysed by 3-oxoacid CoA-transferase subunit A: AsAng_0028290; 3-oxoacid CoA-transferase subunit B: AsAng_0028270.
  Acetoacetyl-CoA <=> (S)-3-Hydroxybutanoyl-CoA. (S)-3-Hydroxybutanoyl-CoA + NADP+ <=> Acetoacetyl-CoA + NADPH + H+ (R01976, EC 1.1.1.157). Catalysed by 3-hydroxybutyryl-CoA dehydrogenase: AsAng_0017990, AsAng_0025670.
  (S)-3-Hydroxybutanoyl-CoA <=> (R)-3-Hydroxybutanoyl-CoA (R03276, EC 5.1.2.3). Catalysed by 3-hydroxyacyl-CoA dehydrogenase / enoyl-CoA hydratase / 3-hydroxybutyryl-CoA epimerase: AsAng_0025250.
  3-Oxopropanoate <=> beta-Alanine. beta-Alanine + 2-Oxoglutarate <=> 3-Oxopropanoate + L-Glutamate (R00908, EC 2.6.1.55). Catalysed by taurine---2-oxoglutarate transaminase: AsAng_0061550.
  Methylmalonate <=> (R)-Methylmalonyl-CoA. Methylmalonate + CoA + ATP <=> (R)-Methylmalonyl-CoA + AMP + Diphosphate (R03383, EC 6.2.1.-). Catalysed by malonyl-CoA/methylmalonyl-CoA synthetase: AsAng_0024590.
  Propanoyl-CoA <=> 2-Methylacetoacetyl-CoA. Propanoyl-CoA + Acetyl-CoA <=> CoA + 2-Methylacetoacetyl-CoA (R00927, EC 2.3.1.16). Catalysed by acetyl-CoA acyltransferase: AsAng_0007020.
  L-Glutamate <=> L-Glutamine. L-Glutamine + H2O <=> L-Glutamate + Ammonia (R00256, EC 3.5.1.2, 6.3.5.5). Catalysed by carbamoyl-phosphate synthase large subunit: AsAng_0046850; carbamoyl-phosphate synthase small subunit: AsAng_0046840; phosphoribosylformylglycinamidine synthase subunit PurQ / glutaminase: AsAng_0056710.
  2-Oxoglutaramate <=> 2-Oxoglutarate. 2-Oxoglutaramate + H2O <=> 2-Oxoglutarate + Ammonia (R00269, EC 3.5.1.3). Catalysed by omega-amidase: AsAng_0017640.
  L-Glutamate <=> D-Glutamate (R00260, EC 5.1.1.3). Catalysed by glutamate racemase: AsAng_0000840.
  L-Glutamate <=> (S)-1-Pyrroline-5-carboxylate. (S)-1-Pyrroline-5-carboxylate + NAD+ + 2 H2O <=> L-Glutamate + NADH + H+ (R00707, EC 1.2.1.88). Catalysed by 1-pyrroline-5-carboxylate dehydrogenase: AsAng_0004030.
  2-Oxoglutarate <=> L-Glutamate. L-Glutamate + NAD+ + H2O <=> 2-Oxoglutarate + Ammonia + NADH + H+ (R00243, EC 1.4.1.3). Catalysed by glutamate dehydrogenase (NAD(P)+): AsAng_0025690.
  (4R)-4-Hydroxy-2-oxoglutarate <=> L-erythro-4-Hydroxyglutamate. L-erythro-4-Hydroxyglutamate + 2-Oxoglutarate <=> (4R)-4-Hydroxy-2-oxoglutarate + L-Glutamate (R05052, EC 2.6.1.1). Catalysed by aspartate aminotransferase: AsAng_0004790, AsAng_0007180.
  L-erythro-4-Hydroxyglutamate <=> L-1-Pyrroline-3-hydroxy-5-carboxylate. L-1-Pyrroline-3-hydroxy-5-carboxylate + NAD+ + 2 H2O <=> L-erythro-4-Hydroxyglutamate + NADH + H+ (R04444, EC 1.2.1.88). Catalysed by 1-pyrroline-5-carboxylate dehydrogenase: AsAng_0004030.
  L-erythro-4-Hydroxyglutamate <=> L-1-Pyrroline-3-hydroxy-5-carboxylate. L-1-Pyrroline-3-hydroxy-5-carboxylate + NADP+ + 2 H2O <=> L-erythro-4-Hydroxyglutamate + NADPH + H+ (R04445, EC 1.2.1.88). Catalysed by 1-pyrroline-5-carboxylate dehydrogenase: AsAng_0004030.
  L-erythro-4-Hydroxyglutamate <=> L-4-Hydroxyglutamate semialdehyde. L-erythro-4-Hydroxyglutamate + NADH + H+ <=> L-4-Hydroxyglutamate semialdehyde + NAD+ + H2O (R05051, EC 1.2.1.88). Catalysed by 1-pyrroline-5-carboxylate dehydrogenase: AsAng_0004030.
  Glycine <=> L-2-Amino-3-oxobutanoic acid. Acetyl-CoA + Glycine <=> CoA + L-2-Amino-3-oxobutanoic acid (R00371, EC 2.3.1.29). Catalysed by glycine C-acetyltransferase: AsAng_0004570.
  Glycine <=> L-Threonine. L-Threonine <=> Glycine + Acetaldehyde (R00751, EC 4.1.2.48). Catalysed by threonine aldolase: AsAng_0018140.
  Acetate <=> Acetyl adenylate. ATP + Acetate <=> Diphosphate + Acetyl adenylate (R00316, EC 6.2.1.1). Catalysed by acetyl-CoA synthetase: AsAng_0058170.
  Acetyl adenylate <=> Acetyl-CoA. Acetyl adenylate + CoA <=> AMP + Acetyl-CoA (R00236, EC 6.2.1.1). Catalysed by acetyl-CoA synthetase: AsAng_0058170.
  Acetaldehyde <=> Acetate. Acetaldehyde + NAD+ + H2O <=> Acetate + NADH + H+ (R00710, EC 1.2.1.3). Catalysed by aldehyde dehydrogenase (NAD+): AsAng_0007790, AsAng_0024260.
  alpha-D-Ribose 1,2-cyclic phosphate 5-phosphate <=> D-Ribose 1,5-bisphosphate. alpha-D-Ribose 1,2-cyclic phosphate 5-phosphate + H2O <=> D-Ribose 1,5-bisphosphate (R10205, EC 3.1.4.55). Catalysed by phosphoribosyl 1,2-cyclic phosphate phosphodiesterase: AsAng_0054210.
  (R)-Lactate <=> Methylglyoxal. (R)-Lactate <=> Methylglyoxal + H2O (R09796, EC 4.2.1.130). Catalysed by D-lactate dehydratase / protein deglycase: AsAng_0022640.
  Pyruvate <=> Acetyl-CoA. Pyruvate + CoA + NAD+ <=> Acetyl-CoA + CO2 + NADH + H+ (R00209, EC 1.2.1.104). Catalysed by pyruvate dehydrogenase E1 component subunit alpha: AsAng_0028260; pyruvate dehydrogenase E1 component subunit beta: AsAng_0039730; dihydrolipoyl dehydrogenase: AsAng_0024720, AsAng_0057740; pyruvate dehydrogenase E2 component (dihydrolipoyllysine-residue acetyltransferase): AsAng_0056790.
  Pyruvate <=> L-Cysteine. L-Cysteine + H2O <=> Hydrogen sulfide + Pyruvate + Ammonia (R00782, EC 4.4.1.13). Catalysed by cysteine-S-conjugate beta-lyase: AsAng_0057190.
  L-Cystine <=> Thiocysteine. L-Cystine + H2O <=> Pyruvate + Ammonia + Thiocysteine (R02408, EC 4.4.1.13). Catalysed by cysteine-S-conjugate beta-lyase: AsAng_0057190.
  L-Cysteate <=> 3-Sulfopyruvate. L-Cysteate + 2-Oxoglutarate <=> 3-Sulfopyruvate + L-Glutamate (R02433, EC 2.6.1.1). Catalysed by aspartate aminotransferase: AsAng_0004790, AsAng_0007180.
  Pyruvate <=> Mercaptopyruvate. Mercaptopyruvate + Thioredoxin <=> Hydrogen sulfide + Pyruvate + Thioredoxin disulfide (R03105, EC 2.8.1.2). Catalysed by thiosulfate/3-mercaptopyruvate sulfurtransferase: AsAng_0026970.
  3-Sulfinylpyruvate <=> 3-Sulfino-L-alanine. 3-Sulfino-L-alanine + 2-Oxoglutarate <=> 3-Sulfinylpyruvate + L-Glutamate (R02619, EC 2.6.1.1). Catalysed by aspartate aminotransferase: AsAng_0004790, AsAng_0007180.
  L-Cysteine + [Enzyme]-cysteine <=> [Enzyme]-S-sulfanylcysteine. [Enzyme]-cysteine + L-Cysteine <=> [Enzyme]-S-sulfanylcysteine + L-Alanine (R07460, EC 2.8.1.7). Catalysed by cysteine desulfurase: AsAng_0006820, AsAng_0054900.
  Taurine <=> Sulfoacetaldehyde. Taurine + 2-Oxoglutarate <=> Sulfoacetaldehyde + L-Glutamate (R01684, EC 2.6.1.55). Catalysed by taurine---2-oxoglutarate transaminase: AsAng_0061550.
  Mercaptopyruvate <=> L-Cysteine. L-Cysteine + 2-Oxoglutarate <=> Mercaptopyruvate + Glutamate (R00896, EC 2.6.1.1). Catalysed by aspartate aminotransferase: AsAng_0004790, AsAng_0007180.
  Phosphoenolpyruvate <=> Pyruvate. Nucleoside triphosphate + Pyruvate <=> NDP + Phosphoenolpyruvate (R02320, EC 2.7.1.40). Catalysed by pyruvate kinase: AsAng_0054660.
  Oxaloacetate <=> L-Aspartate. L-Aspartate + H2O + Oxygen <=> Oxaloacetate + Ammonia + Hydrogen peroxide (R00357, EC 1.4.3.16). Catalysed by L-aspartate oxidase: AsAng_0051040.
  2-Oxoglutarate <=> Succinyl-CoA. 2-Oxoglutarate + CoA + NAD+ <=> Succinyl-CoA + CO2 + NADH + H+ (R08549, EC 1.2.1.105). Catalysed by 2-oxoglutarate dehydrogenase E1 component: AsAng_0047030; dihydrolipoyl dehydrogenase: AsAng_0024720, AsAng_0057740; 2-oxoglutarate dehydrogenase E2 component (dihydrolipoamide succinyltransferase): AsAng_0056850, AsAng_0057590.
  D-Glutamate <=> D-Glutamine. D-Glutamine + H2O <=> D-Glutamate + Ammonia (R01579, EC 3.5.1.2). Catalysed by phosphoribosylformylglycinamidine synthase subunit PurQ / glutaminase: AsAng_0056710.
  2-Methylprop-2-enoyl-CoA <=> (S)-3-Hydroxyisobutyryl-CoA. 2-Methylprop-2-enoyl-CoA + H2O <=> (S)-3-Hydroxyisobutyryl-CoA (R04224, EC 4.2.1.17). Catalysed by 3-hydroxyacyl-CoA dehydrogenase / enoyl-CoA hydratase / 3-hydroxybutyryl-CoA epimerase: AsAng_0025250.
  (S)-Methylmalonate semialdehyde <=> Propanoyl-CoA. (S)-Methylmalonate semialdehyde + CoA + NAD+ <=> Propanoyl-CoA + CO2 + NADH + H+ (R00935, EC 1.2.1.27). Catalysed by malonate-semialdehyde dehydrogenase (acetylating) / methylmalonate-semialdehyde dehydrogenase: AsAng_0061540.
  (S)-Methylmalonate semialdehyde <=> Methylmalonate. (S)-Methylmalonate semialdehyde + NAD+ + H2O <=> Methylmalonate + NADH + H+ (R03869, EC 1.2.1.3). Catalysed by aldehyde dehydrogenase (NAD+): AsAng_0007790, AsAng_0024260.
  Phenylpyruvate <=> 2-Hydroxyphenylacetate. Phenylpyruvate + Oxygen <=> 2-Hydroxyphenylacetate + CO2 (R01372, EC 1.13.11.27). Catalysed by 4-hydroxyphenylpyruvate dioxygenase: AsAng_0029170.
  2-Phenylacetamide <=> Phenylacetic acid. 2-Phenylacetamide + H2O <=> Phenylacetic acid + Ammonia (R02540, EC 3.5.1.4). Catalysed by amidase: AsAng_0059790.
  L-Phenylalanine <=> 2-Phenylacetamide. L-Phenylalanine + Oxygen <=> 2-Phenylacetamide + CO2 (R00698, EC 1.11.1.21). Catalysed by catalase-peroxidase: AsAng_0022890.
  L-Phenylalanine <=> L-Tyrosine. Tetrahydrobiopterin + L-Phenylalanine + Oxygen <=> Dihydrobiopterin + L-Tyrosine + H2O (R01795, EC 1.14.16.1). Catalysed by phenylalanine-4-hydroxylase: AsAng_0046470.
  Mandelonitrile <=> Prunasin. Prunasin + H2O <=> Mandelonitrile + D-Glucose (R02558, EC 3.2.1.21). Catalysed by beta-glucosidase: AsAng_0044040.
  Prunasin <=> Amygdalin. Prunasin + D-Glucose <=> Amygdalin + H2O (R02985, EC 3.2.1.21). Catalysed by beta-glucosidase: AsAng_0044040.
  Quercetin <=> Isoquercitrin. Isoquercitrin + H2O <=> Quercetin + beta-D-Glucose (R13065, EC 3.2.1.21). Catalysed by beta-glucosidase: AsAng_0044040.
  4-Coumaryl alcohol <=> p-Hydroxyphenyl lignin (R04007, EC 1.11.1.21). Catalysed by catalase-peroxidase: AsAng_0022890.
  Coniferyl alcohol <=> Guaiacyl lignin (R02596, EC 1.11.1.21). Catalysed by catalase-peroxidase: AsAng_0022890.
  Sinapyl alcohol <=> Syringyl lignin (R03919, EC 1.11.1.21). Catalysed by catalase-peroxidase: AsAng_0022890.
  Itaconate <=> Itaconyl-CoA. ATP + Itaconate + CoA <=> ADP + Orthophosphate + Itaconyl-CoA (R02404, EC 6.2.1.5). Catalysed by succinyl-CoA synthetase alpha subunit: AsAng_0047860; succinyl-CoA synthetase beta subunit: AsAng_0059690.
  GTP <=> Guanosine 3'-diphosphate 5'-triphosphate. ATP + GTP <=> AMP + Guanosine 3'-diphosphate 5'-triphosphate (R00429, EC 2.7.6.5). Catalysed by GTP diphosphokinase / guanosine-3',5'-bis(diphosphate) 3'-diphosphatase: AsAng_0059660.
  Guanosine 3',5'-bis(diphosphate) <=> GDP. Guanosine 3',5'-bis(diphosphate) + H2O <=> GDP + Diphosphate (R00336, EC 3.1.7.2). Catalysed by GTP diphosphokinase / guanosine-3',5'-bis(diphosphate) 3'-diphosphatase: AsAng_0059660.
  GDP <=> GTP. GTP + Pyruvate <=> GDP + Phosphoenolpyruvate (R00430, EC 2.7.1.40). Catalysed by pyruvate kinase: AsAng_0054660.
  GTP <=> 3',5'-Cyclic GMP. GTP <=> 3',5'-Cyclic GMP + Diphosphate (R00434, EC 4.6.1.1). Catalysed by adenylate cyclase: AsAng_0013480.
  Guanine <=> GMP. GMP + Diphosphate <=> Guanine + 5-Phospho-alpha-D-ribose 1-diphosphate (R01229, EC 2.4.2.8). Catalysed by hypoxanthine phosphoribosyltransferase: AsAng_0020480.
  Xanthine <=> Xanthosine 5'-phosphate. Xanthosine 5'-phosphate + Diphosphate <=> Xanthine + 5-Phospho-alpha-D-ribose 1-diphosphate (R02142, EC 2.4.2.8). Catalysed by hypoxanthine phosphoribosyltransferase: AsAng_0020480.
  Xanthosine 5'-phosphate <=> Xanthosine. Xanthosine 5'-phosphate + H2O <=> Xanthosine + Orthophosphate (R02719, EC 3.1.3.5). Catalysed by 5'-nucleotidase: AsAng_0063500; 5'/3'-nucleotidase: AsAng_0004250.
  Xanthosine <=> Xanthine. Xanthosine + Orthophosphate <=> Xanthine + alpha-D-Ribose 1-phosphate (R02297, EC 2.4.2.1). Catalysed by purine-nucleoside phosphorylase: AsAng_0047940; purine-nucleoside phosphorylase: AsAng_0039520.
  dGTP <=> dGMP. dGTP + H2O <=> dGMP + Diphosphate (R01855, EC 3.6.1.-). Catalysed by XTP/dITP diphosphohydrolase: AsAng_0024430.
  Deoxyguanosine <=> dGMP. dGMP + H2O <=> Deoxyguanosine + Orthophosphate (R01968, EC 3.1.3.5). Catalysed by 5'-nucleotidase: AsAng_0063500; 5'/3'-nucleotidase: AsAng_0004250.
  Deoxyguanosine <=> Guanine. Deoxyguanosine + Orthophosphate <=> Guanine + 2-Deoxy-D-ribose 1-phosphate (R01969, EC 2.4.2.1). Catalysed by purine-nucleoside phosphorylase: AsAng_0047940; purine-nucleoside phosphorylase: AsAng_0039520.
  Dihydrofolate <=> Folate. Dihydrofolate + NAD+ <=> Folate + NADH + H+ (R02235, EC 1.5.1.3). Catalysed by dihydrofolate reductase: AsAng_0044310.
  Folate <=> Tetrahydrofolate. Tetrahydrofolate + 2 NAD+ <=> Folate + 2 NADH + 2 H+ (R00937, EC 1.5.1.3). Catalysed by dihydrofolate reductase: AsAng_0044310.
  Tetrahydrofolate <=> 10-Formyltetrahydrofolate. L-Methionyl-tRNA + 10-Formyltetrahydrofolate <=> Tetrahydrofolate + N-Formylmethionyl-tRNA (R03940, EC 2.1.2.9). Catalysed by methionyl-tRNA formyltransferase: AsAng_0031690.
  Folate <=> Tetrahydrofolate. Tetrahydrofolate + 2 NADP+ <=> Folate + 2 NADPH + 2 H+ (R00940, EC 1.5.1.3). Catalysed by dihydrofolate reductase: AsAng_0044310.
  Dihydrofolate <=> Folate. Dihydrofolate + NADP+ <=> Folate + NADPH + H+ (R02236, EC 1.5.1.3). Catalysed by dihydrofolate reductase: AsAng_0044310.
  Thiosulfate <=> Sulfite. Thiosulfate + Cyanide ion <=> Sulfite + Thiocyanate (R01931, EC 2.8.1.1). Catalysed by thiosulfate/3-mercaptopyruvate sulfurtransferase: AsAng_0026970.
  AMP <=> Adenine. AMP + H2O <=> Adenine + D-Ribose 5-phosphate (R00182, EC 3.2.2.4). Catalysed by AMP nucleosidase: AsAng_0050420.
  Adenosine <=> Adenine. Adenosine + Orthophosphate <=> Adenine + alpha-D-Ribose 1-phosphate (R01561, EC 2.4.2.1). Catalysed by purine-nucleoside phosphorylase: AsAng_0047940; purine-nucleoside phosphorylase: AsAng_0039520.
  ATP <=> 3',5'-Cyclic AMP. ATP <=> 3',5'-Cyclic AMP + Diphosphate (R00089, EC 4.6.1.1). Catalysed by adenylate cyclase: AsAng_0013480.
  dATP <=> dADP. dATP + Pyruvate <=> dADP + Phosphoenolpyruvate (R01138, EC 2.7.1.40). Catalysed by pyruvate kinase: AsAng_0054660.
  dADP <=> dAMP. ATP + dAMP <=> ADP + dADP (R01547, EC 2.7.4.3). Catalysed by adenylate kinase: AsAng_0023560.
  dAMP <=> Deoxyadenosine. dAMP + H2O <=> Deoxyadenosine + Orthophosphate (R02088, EC 3.1.3.5). Catalysed by 5'-nucleotidase: AsAng_0063500; 5'/3'-nucleotidase: AsAng_0004250.
  Deoxyadenosine <=> Adenine. Deoxyadenosine + Orthophosphate <=> Adenine + 2-Deoxy-D-ribose 1-phosphate (R02557, EC 2.4.2.1). Catalysed by purine-nucleoside phosphorylase: AsAng_0047940; purine-nucleoside phosphorylase: AsAng_0039520.
  dAMP <=> Deoxyadenosine. ATP + Deoxyadenosine <=> ADP + dAMP (R02089, EC 2.7.1.76). Catalysed by deoxyadenosine/deoxycytidine kinase: AsAng_0009090.
  L-Methionine <=> L-Methionine S-oxide. L-Methionine + Thioredoxin disulfide + H2O <=> L-Methionine S-oxide + Thioredoxin (R02025, EC 1.8.4.14). Catalysed by L-methionine (R)-S-oxide reductase: AsAng_0030270.
  Cob(I)yrinate a,c diamide <=> Adenosyl cobyrinate a,c diamide. Cob(I)yrinate a,c diamide + ATP <=> Adenosyl cobyrinate a,c diamide + Triphosphate (R05220, EC 2.5.1.17). Catalysed by cob(I)alamin adenosyltransferase: AsAng_0017110, AsAng_0019050.
  Hypoxanthine <=> Adenine. Adenine + H2O <=> Hypoxanthine + Ammonia (R01244, EC 3.5.4.2). Catalysed by adenine deaminase: AsAng_0000520.
  Hypoxanthine <=> Deoxyinosine. Deoxyinosine + Orthophosphate <=> Hypoxanthine + 2-Deoxy-D-ribose 1-phosphate (R02748, EC 2.4.2.1). Catalysed by purine-nucleoside phosphorylase: AsAng_0047940; purine-nucleoside phosphorylase: AsAng_0039520.
  IMP <=> Hypoxanthine. IMP + Diphosphate <=> Hypoxanthine + 5-Phospho-alpha-D-ribose 1-diphosphate (R01132, EC 2.4.2.8). Catalysed by hypoxanthine phosphoribosyltransferase: AsAng_0020480.
  IMP <=> GMP. IMP + Ammonia + NADP+ <=> GMP + NADPH + H+ (R01134, EC 1.7.1.7). Catalysed by GMP reductase: AsAng_0058290.
  Dimethylallyl diphosphate <=> tRNA containing 6-isopentenyladenosine. Dimethylallyl diphosphate + tRNA adenine <=> Diphosphate + tRNA containing 6-isopentenyladenosine (R01122, EC 2.5.1.75). Catalysed by tRNA dimethylallyltransferase: AsAng_0041060.
  3-Methyl-2-oxobutanoic acid <=> [Dihydrolipoyllysine-residue (2-methylpropanoyl)transferase] S-(2-methylpropanoyl)dihydrolipoyllysine. 3-Methyl-2-oxobutanoic acid + Enzyme N6-(lipoyl)lysine <=> [Dihydrolipoyllysine-residue (2-methylpropanoyl)transferase] S-(2-methylpropanoyl)dihydrolipoyllysine + CO2 (R01701, EC 1.2.4.4). Catalysed by 2-oxoisovalerate dehydrogenase E1 component: AsAng_0051240.
  2-Oxobutanoate <=> 2-(alpha-Hydroxypropyl)thiamine diphosphate. 2-Oxobutanoate + Thiamin diphosphate <=> 2-(alpha-Hydroxypropyl)thiamine diphosphate + CO2 (R10996, EC 1.2.4.4). Catalysed by 2-oxoisovalerate dehydrogenase E1 component: AsAng_0051240.
  2-(alpha-Hydroxypropyl)thiamine diphosphate <=> Enzyme N6-(S-propyldihydrolipoyl)lysine. 2-(alpha-Hydroxypropyl)thiamine diphosphate + Enzyme N6-(lipoyl)lysine <=> Enzyme N6-(S-propyldihydrolipoyl)lysine + Thiamin diphosphate (R10997, EC 1.2.4.4). Catalysed by 2-oxoisovalerate dehydrogenase E1 component: AsAng_0051240.
  (S)-3-Methyl-2-oxopentanoic acid <=> [Dihydrolipoyllysine-residue (2-methylpropanoyl)transferase] S-(2-methylbutanoyl)dihydrolipoyllysine. (S)-3-Methyl-2-oxopentanoic acid + Enzyme N6-(lipoyl)lysine <=> [Dihydrolipoyllysine-residue (2-methylpropanoyl)transferase] S-(2-methylbutanoyl)dihydrolipoyllysine + CO2 (R04225, EC 1.2.4.4). Catalysed by 2-oxoisovalerate dehydrogenase E1 component: AsAng_0051240.
  D-Fructose 1-phosphate <=> Glycerone phosphate. D-Fructose 1-phosphate <=> Glycerone phosphate + D-Glyceraldehyde (R02568, EC 4.1.2.13). Catalysed by fructose-bisphosphate aldolase, class I: AsAng_0028420.
  beta-D-Glucose <=> beta-D-Glucose 6-phosphate. ATP + beta-D-Glucose <=> ADP + beta-D-Glucose 6-phosphate (R01600, EC 2.7.1.2). Catalysed by glucokinase: AsAng_0024140.
  CMP <=> Cytidine. CMP + H2O <=> Cytidine + Orthophosphate (R00511, EC 3.1.3.5). Catalysed by 5'-nucleotidase: AsAng_0063500; 5'/3'-nucleotidase: AsAng_0004250.
  Cytidine <=> Uridine. Cytidine + H2O <=> Uridine + Ammonia (R01878, EC 3.5.4.5). Catalysed by cytidine deaminase: AsAng_0004380.
  Uracil <=> Cytosine. Cytosine + H2O <=> Uracil + Ammonia (R00974, EC 3.5.4.1). Catalysed by cytosine/creatinine deaminase: AsAng_0011300.
  Malonate <=> Malonyl-CoA. ATP + Malonate + CoA <=> AMP + Diphosphate + Malonyl-CoA (R12300, EC 6.2.1.76, 6.2.1.-). Catalysed by malonyl-CoA/methylmalonyl-CoA synthetase: AsAng_0024590.
  Uracil <=> Pseudouridine 5'-phosphate. Uracil + D-Ribose 5-phosphate <=> Pseudouridine 5'-phosphate + H2O (R01055, EC 4.2.1.70). Catalysed by pseudouridylate synthase: AsAng_0057450.
  CDP <=> CMP. ATP + CMP <=> ADP + CDP (R00512, EC 2.7.4.25). Catalysed by CMP/dCMP kinase: AsAng_0024690.
  dCTP <=> dUTP. dCTP + H2O <=> dUTP + Ammonia (R02325, EC 3.5.4.13). Catalysed by dCTP deaminase: AsAng_0020110.
  L-Serine <=> Dehydroalanine. L-Serine <=> Dehydroalanine + H2O (R00590, EC 4.3.1.17). Catalysed by L-serine dehydratase: AsAng_0017420; L-serine/L-threonine ammonia-lyase: AsAng_0058240.
  L-Serine <=> L-Cysteine. L-Serine + Hydrogen sulfide <=> L-Cysteine + H2O (R00891, EC 4.2.1.22). Catalysed by cystathionine beta-synthase: AsAng_0058850.
  L-Serine <=> 5,10-Methylenetetrahydromethanopterin. L-Serine + 5,6,7,8-Tetrahydromethanopterin <=> 5,10-Methylenetetrahydromethanopterin + Glycine + H2O (R09099, EC 2.1.2.1). Catalysed by glycine hydroxymethyltransferase: AsAng_0013280.
  Uroporphyrinogen I <=> Coproporphyrinogen I. Uroporphyrinogen I <=> Coproporphyrinogen I + 4 CO2 (R04972, EC 4.1.1.37). Catalysed by uroporphyrinogen decarboxylase: AsAng_0043680.
  Protoporphyrin <=> Magnesium protoporphyrin. ATP + Protoporphyrin + Magnesium cation + H2O <=> ADP + Orthophosphate + Magnesium protoporphyrin + 2 H+ (R03877, EC 6.6.1.1). Catalysed by magnesium chelatase subunit I: AsAng_0031910.
  Heme <=> Heme O. Heme + H2O + trans,trans-Farnesyl diphosphate <=> Heme O + Diphosphate (R07411, EC 2.5.1.141). Catalysed by heme o synthase: AsAng_0059220.
  Hydroxyproline <=> L-1-Pyrroline-3-hydroxy-5-carboxylate. Hydroxyproline + NAD+ <=> L-1-Pyrroline-3-hydroxy-5-carboxylate + NADH + H+ (R03291, EC 1.5.1.2). Catalysed by pyrroline-5-carboxylate reductase: AsAng_0061440.
  Hydroxyproline <=> L-1-Pyrroline-3-hydroxy-5-carboxylate. Hydroxyproline + NADP+ <=> L-1-Pyrroline-3-hydroxy-5-carboxylate + NADPH + H+ (R03293, EC 1.5.1.2). Catalysed by pyrroline-5-carboxylate reductase: AsAng_0061440.
  UMP <=> Uridine. UMP + H2O <=> Uridine + Orthophosphate (R00963, EC 3.1.3.5). Catalysed by 5'-nucleotidase: AsAng_0063500; 5'/3'-nucleotidase: AsAng_0004250.
  UMP <=> Uracil. UMP + Diphosphate <=> Uracil + 5-Phospho-alpha-D-ribose 1-diphosphate (R00966, EC 2.4.2.9). Catalysed by uracil phosphoribosyltransferase: AsAng_0035880.
  Thiamin diphosphate <=> Thiamin monophosphate. Thiamin diphosphate + H2O <=> Thiamin monophosphate + Orthophosphate (R00615, EC 3.6.1.-). Catalysed by ribosome biogenesis GTPase / thiamine phosphate phosphatase: AsAng_0005180.
  Thiamin diphosphate <=> Thiamin triphosphate. Thiamin diphosphate + ADP <=> Thiamin triphosphate + AMP (R11319, EC 2.7.4.3). Catalysed by adenylate kinase: AsAng_0023560.
  Inositol 1-phosphate <=> myo-Inositol. Inositol 1-phosphate + H2O <=> myo-Inositol + Orthophosphate (R01185, EC 3.1.3.25). Catalysed by myo-inositol-1(or 4)-monophosphatase: AsAng_0059440.
  2-Polyprenyl-6-methoxy-1,4-benzoquinone <=> 2-Polyprenyl-3-methyl-6-methoxy-1,4-benzoquinone. 2-Polyprenyl-6-methoxy-1,4-benzoquinone + S-Adenosyl-L-methionine <=> 2-Polyprenyl-3-methyl-6-methoxy-1,4-benzoquinone + S-Adenosyl-L-homocysteine (R08774). Catalysed by demethylmenaquinone methyltransferase / 2-methoxy-6-polyprenyl-1,4-benzoquinol methylase: AsAng_0026810.
  meso-2,6-Diaminoheptanedioate <=> UDP-N-acetylmuramoyl-L-alanyl-gamma-D-glutamyl-meso-2,6-diaminopimelate. ATP + UDP-N-acetylmuramoyl-L-alanyl-D-glutamate + meso-2,6-Diaminoheptanedioate <=> ADP + Orthophosphate + UDP-N-acetylmuramoyl-L-alanyl-gamma-D-glutamyl-meso-2,6-diaminopimelate (R02788, EC 6.3.2.13). Catalysed by UDP-N-acetylmuramoyl-L-alanyl-D-glutamate--2,6-diaminopimelate ligase: AsAng_0035810.
  UDP-N-acetylmuramoyl-L-alanyl-gamma-D-glutamyl-meso-2,6-diaminopimelate <=> UDP-N-acetylmuramoyl-L-alanyl-D-glutamyl-6-carboxy-L-lysyl-D-alanyl-D-alanine. ATP + UDP-N-acetylmuramoyl-L-alanyl-gamma-D-glutamyl-meso-2,6-diaminopimelate + D-Alanyl-D-alanine <=> ADP + Orthophosphate + UDP-N-acetylmuramoyl-L-alanyl-D-glutamyl-6-carboxy-L-lysyl-D-alanyl-D-alanine (R04617, EC 6.3.2.10). Catalysed by Alr-MurF fusion protein: AsAng_0031960.
  UDP-N-acetylmuramoyl-L-alanyl-D-glutamyl-6-carboxy-L-lysyl-D-alanyl-D-alanine <=> Undecaprenyl-diphospho-N-acetylmuramoyl-L-alanyl-D-glutamyl-meso-2,6-diaminopimeloyl-D-alanyl-D-alanine. UDP-N-acetylmuramoyl-L-alanyl-D-glutamyl-6-carboxy-L-lysyl-D-alanyl-D-alanine + di-trans,poly-cis-Undecaprenyl phosphate <=> UMP + Undecaprenyl-diphospho-N-acetylmuramoyl-L-alanyl-D-glutamyl-meso-2,6-diaminopimeloyl-D-alanyl-D-alanine (R05630, EC 2.7.8.13). Catalysed by phospho-N-acetylmuramoyl-pentapeptide-transferase: AsAng_0035800.
  Undecaprenyl-diphospho-N-acetylmuramoyl-L-alanyl-D-glutamyl-meso-2,6-diaminopimeloyl-D-alanyl-D-alanine <=> Undecaprenyl-diphospho-N-acetylmuramoyl-(N-acetylglucosamine)-L-alanyl-D-glutamyl-meso-2,6-diaminopimeloyl-D-alanyl-D-alanine. Undecaprenyl-diphospho-N-acetylmuramoyl-L-alanyl-D-glutamyl-meso-2,6-diaminopimeloyl-D-alanyl-D-alanine + UDP-N-acetyl-alpha-D-glucosamine <=> Undecaprenyl-diphospho-N-acetylmuramoyl-(N-acetylglucosamine)-L-alanyl-D-glutamyl-meso-2,6-diaminopimeloyl-D-alanyl-D-alanine + UDP (R05032, EC 2.4.1.227). Catalysed by UDP-N-acetylglucosamine--N-acetylmuramyl-(pentapeptide) pyrophosphoryl-undecaprenol N-acetylglucosamine transferase: AsAng_0063980.
  Cellobiose <=> D-Glucose. Cellobiose + H2O <=> 2 D-Glucose (R00306, EC 3.2.1.21). Catalysed by beta-glucosidase: AsAng_0044040.
  Cellodextrin <=> Cellobiose. Cellodextrin + (n-2) H2O <=> (n-2) D-Glucose + Cellobiose (R02887, EC 3.2.1.21). Catalysed by beta-glucosidase: AsAng_0044040.
  beta-D-Glucoside <=> D-Glucose. beta-D-Glucoside + H2O <=> D-Glucose + ROH (R03527, EC 3.2.1.21). Catalysed by beta-glucosidase: AsAng_0044040.
  D-Glucuronolactone <=> D-Glucarate. D-Glucuronolactone + NAD+ + 2 H2O <=> D-Glucarate + NADH + H+ (R02957, EC 1.2.1.3). Catalysed by aldehyde dehydrogenase (NAD+): AsAng_0007790, AsAng_0024260.
